Two-component system - Haemophilus influenzae F3047 (nontypeable)
KEGG pathway hil02020
Organism: Haemophilus influenzae F3047 (nontypeable) (Prokaryotes > Bacteria > other Gammaproteobacteria > Haemophilus)
Derived from the reference map by orthology, which does not show that the pathway is active here.
Class: Environmental Information Processing > Signal transduction

Two-component signal transduction systems enable bacteria to sense, respond, and adapt to changes in their environment or in their intracellular state. Each two-component system consists of a sensor protein-histidine kinase (HK) and a response regulator (RR). In the prototypical two-component pathway, the sensor HK phosphorylates its own conserved His residue in response to a signal(s) in the environment. Subsequently, the phosphoryl group of HK is transferred onto a specific Asp residue on the RR. The activated RR can then effect changes in cellular physiology, often by regulating gene expression. Two-component pathways thus often enable cells to sense and respond to stimuli by inducing changes in transcription.

Interactions and regulation (reference wiring, genes placed by orthology):
- Orthophosphate is linked to HICON_16940 [phoR] (relation type not given).
- HICON_16940 [phoR] activates HICON_16950 [phoB] by phosphorylation.
- Nitrate/Nitrite is linked to HICON_12060 [narQ] (relation type not given).
- HICON_12060 [narQ] activates HICON_06710 [narP] by phosphorylation.
- L-Noradrenaline/L-Adrenaline activates HICON_13810 [qseC].
- HICON_13810 [qseC] activates HICON_13800 [qseB] by phosphorylation.
- Ubiquinone/Menaquinone/2-Demethylmenaquinone inhibits HICON_12540 [arcB].
- HICON_12540 [arcB] activates HICON_05180 [arcA] by phosphorylation.
- HICON_13710 [glnD] activates HICON_11370 [glnB].
- L-Noradrenaline/L-Adrenaline is linked to HICON_13810 [qseC] (relation type not given).

Genes:
- HICON_16940: sensory histidine kinase in two-component regulatory system with PhoB [K07636; EC 2.7.13.3]
- HICON_16950: DNA-binding response regulator in two-component regulatory system with PhoR (or CreC) [K07657]
- HICON_16990: phosphate transporter subunit [K02040]
- HICON_05660: transcriptional regulatory protein CpxR [K07662]
- HICON_13810: sensor protein QseC [K07645; EC 2.7.13.3]
- HICON_13800: transcriptional regulatory protein QseB [K07666]
- HICON_12540: Sensor protein [K07648; EC 2.7.13.3]
- HICON_05180: DNA-binding response regulator in two-component regulatory system with ArcB or CpxA [K07773]
- HICON_04070: chromosomal replication initiator protein DnaA, DNA-binding transcriptional dual regulator [K02313]
- HICON_03100: [citrate [pro-3S]-lyase] ligase [K01910; EC 6.2.1.22]
- HICON_03090: citrate lyase acyl carrier protein [K01646]
- HICON_03080: citrate lyase beta chain [K01644; EC 4.1.3.34]
- HICON_03070: citrate lyase alpha chain [K01643; EC 2.8.3.10]
- HICON_03060: CitXG [K13927; EC 2.7.7.61, 2.4.2.52]
- HICON_13200: anaerobic C4-dicarboxylate transporter DcuB [K07792]
- HICON_06530: anaerobic C4-dicarboxylate transporter [K07792]
- HICON_12060: sensor protein NarQ [K07674; EC 2.7.13.3]
- HICON_06710: nitrate/nitrite response regulator protein [K07685]
- HICON_05690: fumarate reductase flavoprotein subunit [K00244; EC 1.3.5.1]
- HICON_05700: fumarate reductase iron-sulfur protein [K00245; EC 1.3.5.1]
- HICON_05710: fumarate reductase subunit C [K00246]
- HICON_05720: fumarate reductase subunit D [K00247]
- aef1C (HICON_03000): Fimbrial usher protein [K07347]
- aef2C (HICON_11450): Putative F17-like fimbrial usher [K07347]
- aef3C (HICON_14090): Fimbrial biogenesis outer membrane usher protein [K07347]
- hafC (HICON_00470): hafC fimbrial usher protein [K07347]
- aef4C (HICON_15010): Fimbrial usher protein [K07347]
- hafC (HICON_01440): hafC usher protein [K07347]
- HICON_13710: uridylyltransferase [K00990; EC 2.7.7.59]
- HICON_11370: nitrogen regulatory protein P-II [K04751]
- HICON_05370: glutamine synthetase [K01915; EC 6.3.1.2]
- crp (HICON_04420): cAMP-regulatory protein [K10914]
- HICON_02130: Cytochrome d terminal oxidase, subunit I [K00425; EC 7.1.1.7]
- HICON_02140: probable cytochrome oxidase subunit II [K00426; EC 7.1.1.7]
